Xylene degradation - Staphylococcus aureus subsp. aureus FDAARGOS_5
KEGG pathway sauf00622
Organism: Staphylococcus aureus subsp. aureus FDAARGOS_5 (Prokaryotes > Bacteria > Bacilli > Staphylococcus)
Projected from a reference pathway through KEGG orthologs, so not all of it need apply to this organism.
Class: Metabolism > Xenobiotics biodegradation and metabolism

## Reactions
* 4-Methylcatechol => 2-Hydroxy-5-methyl-cis,cis-muconic semialdehyde. 4-Methylcatechol + Oxygen <=> 2-Hydroxy-5-methyl-cis,cis-muconic semialdehyde (R05295, EC 1.13.11.2). Catalysed by catechol 2,3-dioxygenase: X998_1193, X998_2505.
* 2-Hydroxy-5-methyl-cis,cis-muconate <=> 2-Oxo-5-methyl-cis-muconate (R05389, EC 5.3.2.6). Catalysed by 4-oxalocrotonate tautomerase: X998_1371.
* 2,3-Dihydroxytoluene => 2-Hydroxy-6-keto-2,4-heptadienoate. 2,3-Dihydroxytoluene + Oxygen <=> 2-Hydroxy-6-keto-2,4-heptadienoate (R04089, EC 1.13.11.2). Catalysed by catechol 2,3-dioxygenase: X998_1193, X998_2505.
